Drug metabolism - cytochrome P450 in Intestinimonas butyriciproducens (metagenomic species pangenome msp_0364)
Subsystem of Gut microbiome atlas model msp_0364, a genome-scale metabolic model of Intestinimonas butyriciproducens (metagenomic species pangenome msp_0364). It holds 3 reactions.
The model file names no subsystems; reactions are grouped by the subsystem or pathway that their identifiers have in BiGG, VMH, KEGG or MetaCyc, so a group may be only a fragment of its pathway.

1. didemethylcitalopram:oxygen (rxn11875), EC 1.4.3.4
   H2O + O2 + Didemethylcitalopram -> NH3 + H2O2 + Citalopram aldehyde  (cytosol)

2. Citalopram:oxygen oxidoreductase(deaminating)(flavin-containing) (rxn12038), EC 1.4.3.4
   H2O + O2 + Citalopram -> H2O2 + (CH3)2NH + Citalopram aldehyde  (cytosol)

3. Demethylcitalopram:oxygen (rxn12039), EC 1.4.3.4
   H2O + O2 + Demethylcitalopram -> H2O2 + Methanamine + Citalopram aldehyde  (cytosol)